Cardiolipin Biosynthesis CL(15:0/i-15:0/i-21:0/i-22:0) (SMP0223098)

Organism: Homo sapiens
Category: Metabolite Pathway / Metabolic

Description:
Cardiolipin (CL) is an important component of the inner mitochondrial membrane where it constitutes about 20% of the total lipid composition. It is essential for the optimal function of numerous enzymes that are involved in mitochondrial energy metabolism (Wikipedia). Cardiolipin biosynthesis occurs mainly in the mitochondria, but there also exists an alternative synthesis route for CDP-diacylglycerol that takes place in the endoplasmic reticulum. This second route may supplement this pathway. All membrane-localized enzymes are coloured dark green in the image. First, dihydroxyacetone phosphate (or glycerone phosphate) from glycolysis is used by the cytosolic enzyme glycerol-3-phosphate dehydrogenase [NAD(+)] to synthesize sn-glycerol 3-phosphate. Second, the mitochondrial outer membrane enzyme glycerol-3-phosphate acyltransferase esterifies an acyl-group to the sn-1 position of sn-glycerol 3-phosphate to form 1-acyl-sn-glycerol 3-phosphate (lysophosphatidic acid or LPA). Third, the enzyme 1-acyl-sn-glycerol-3-phosphate acyltransferase converts LPA into phosphatidic acid (PA or 1,2-diacyl-sn-glycerol 3-phosphate) by esterifying an acyl-group to the sn-2 position of the glycerol backbone. PA is then transferred to the inner mitochondrial membrane to continue cardiolipin synthesis. Fourth, magnesium-dependent phosphatidate cytidylyltransferase catalyzes the conversion of PA into CDP-diacylglycerol. Fifth, CDP-diacylglycerol--glycerol-3-phosphate 3-phosphatidyltransferase synthesizes phosphatidylglycerophosphate (PGP). Sixth, phosphatidylglycerophosphatase and protein-tyrosine phosphatase dephosphorylates PGP to form phosphatidylglycerol (PG). Last, cardiolipin synthase catalyzes the synthesis of cardiolipin by transferring a phosphatidyl group from a second CDP-diacylglycerol to PG. It requires a divalent metal cation cofactor.

Reactions among these elements:
1. Dihydroxyacetone phosphate + NADH => Glycerol 3-phosphate + NAD; catalyst: Glycerol-3-phosphate dehydrogenase [NAD(+)], cytoplasmic (GPD1)
2. CDP-DG(15:0/15:0) + Glycerol 3-phosphate => PGP(15:0/15:0) + Cytidine monophosphate; catalyst: CDP-diacylglycerol--glycerol-3-phosphate 3-phosphatidyltransferase, mitochondrial

Proteins:
Glycerol-3-phosphate dehydrogenase [NAD(+)], cytoplasmic (GPD1, P21695); 1-Acyl-sn-glycerol-3-phosphate acyltransferase epsilon (AGPAT5, Q9NUQ2); Phosphatidate cytidylyltransferase 2 (CDS2, O95674); CDP-diacylglycerol--glycerol-3-phosphate 3-phosphatidyltransferase, mitochondrial (PGS1, Q32NB8); Phosphatidylglycerophosphatase and protein-tyrosine phosphatase 1 (PTPMT1, Q8WUK0); Cardiolipin synthase (CRLS1, Q9UJA2); Glycerol-3-phosphate acyltransferase

Genes in the diagram:
GPAM

Metabolites:
CDP-DG(15:0/15:0); Coenzyme A; Cytidine monophosphate; Cytidine triphosphate; Dihydroxyacetone phosphate; Glycerol 3-phosphate; Hydrogen Ion; LysoPA(15:0/0:0); NAD; NADH; Oleoyl-CoA; PA(15:0/15:0); PG(16:0/16:0); PGP(15:0/15:0); Phosphate; Pyrophosphate; Tetradecanoyl-CoA ; Water

References:
PMID 16678169, PMID 21173190, PMID 22409430, PMID 18238778, PMID 24549054, PMID 7772607, PMID 14702039, PMID 17974005